Organism: Bacteroides sp. 3_1_33FAA
Category: Metabolite Pathway / Metabolic
Propagated by homology from SMP0000846

## Description
In E. coli, L-fucose and L-rhamnose are metabolized through parallel pathways. The pathways converge after their corresponding aldolase reactions yielding the same products: lactaldehye. Proton symporter can facilitate the import of alpha-L-rhamnopyranose, methylpentose and beta-L-rhamnopyranose into cell for further metabolism, which allow E.coli to grow with carbon and energy. For alpha-L-rhamnopyranose, it is isomerized by a l-rhamnose mutarotase resulting in a beta-L-rhamnopyranose which is then isomerized into a keto-L-rhamnulose by a l-rhamnose isomerase. The keto-L-rhamnulose spontaneously changes into a L-rhamnulofuranose which is phosphorylated by a rhamnulokinase resulting in a L-rhamnulose 1-phosphate. This compound reacts with a rhamnulose-1-phosphate aldolase resulting in a dihydroxyacetone phosphate and a lactaldehyde. For beta-L-rhamnopyranose, it is isomerized by a L-fucose mutarotase resulting in a alpha-L-fucopyranose. This compound is then isomerized by an L-fucose isomerase resulting in a L-fuculose which in turn gets phosphorylated into an L-fuculose 1-phosphate through an L-fuculokinase. The compound L-fuculose 1-phosphate reacts with an L-fuculose phosphate aldolase through a dihydroxyacetone phosphate and a lactaldehyde. Two pathways can both be used for degrading L-lactaldehyde, which the aerobic pathway facilitates the conversion from L-lactic acid to pyruvic acid via L-lactate dehydrogenase, and the anaerobic pathway facilitates conversion from lactaldehyde to propane-1,2-diol via lactaldehyde reductase. Under aerobic conditions, L-lactaldehyde is oxidized in two steps to pyruvate, thereby channeling all the carbons from fucose or rhamnose into central metabolic pathways. Under anaerobic conditions, L-lactaldehyde is reduced to L-1,2-propanediol, which is secreted into the environment.

Pathway: Fucose and Rhamnose Degradation (SMP0405145)